Cofactor and Prosthetic Group Biosynthesis in Escherichia coli (genome 562.13960)
Subsystem of BiGGr 562_13960, a genome-scale metabolic model of Escherichia coli (genome 562.13960). It holds 145 reactions and 132 genes.
The model file names no subsystems; reactions are grouped by the subsystem or pathway that their identifiers have in BiGG, VMH, KEGG or MetaCyc, so a group may be only a fragment of its pathway.

1. 3,4-Dihydroxy-2-butanone-4-phosphate synthase (DB4PS), EC 4.1.99.12
   D-ribulose 5-phosphate(2-) -> (2S)-2-hydroxy-3-oxobutyl phosphate(2-) + formate + hydron  (cytosol)
   Genes: JNBFECAK_03028

2. 5-amino-6-(5-phosphoribosylamino)uracil reductase (APRAUR), EC 1.1.1.193
   5-amino-6-(5-phospho-D-ribosylamino)uracil(2-) + hydron + NADPH(4-) -> 5-amino-6-(5-phosphoribitylamino)uracil(2-) + NADP(3-)  (cytosol)
   Genes: JNBFECAK_00410

3. pyrimidine phosphatase (PMDPHT), EC 3.1.3.-, 3.1.3.104
   5-amino-6-(5-phosphoribitylamino)uracil(2-) + H2O -> 5-amino-6-(D-ribitylamino)uracil + phosphate  (cytosol)
   Genes: JNBFECAK_00894 or JNBFECAK_03805

4. glutathione oxidoreductase (GTHOr), EC 1.8.1.7
   glutathione disulfide(2-) + hydron + NADPH(4-) <-> 2 glutathionate(1-) + NADP(3-)  (cytosol)
   Genes: JNBFECAK_03484

5. formaldehyde glutathione ligase (spontaneous) (FALGTHLs), EC 4.4.1.22
   formaldehyde + glutathionate(1-) <-> S-(hydroxymethyl)glutathione(1-)  (cytosol)
   Genes: none (spontaneous)

6. formaldehyde dehydrogenase (FALDH2), EC 1.1.1, 1.1.1.284
   S-(hydroxymethyl)glutathione(1-) + NAD(1-) <-> S-formylglutathionate(1-) + hydron + NADH(2-)  (cytosol)
   Genes: JNBFECAK_00354

7. S-Formylglutathione hydralase (SFGTHi), EC 3.1.2.12
   S-formylglutathionate(1-) + H2O -> formate + glutathionate(1-) + hydron  (cytosol)
   Genes: JNBFECAK_02153 or JNBFECAK_00353

8. coproporphyrinogen oxidase (O2 required) (CPPPGO), EC 1.3.3.3
   coproporphyrinogen III(4-) + 2 hydron + dioxygen -> 2 CO2 + 2 H2O + protoporphyrinogen(2-)  (cytosol)
   Genes: JNBFECAK_02440

9. protoporphyrinogen oxidase (aerobic) (PPPGO), EC 1.3.3.4
   1.5 dioxygen + protoporphyrinogen(2-) -> 3 H2O + protoporphyrinate  (cytosol)
   Genes: JNBFECAK_03840

10. Ferrochelatase (FCLT), EC 4.99.1.1
   iron(2+) + protoporphyrinate -> 2 hydron + ferroheme b(2-)  (cytosol)
   Genes: JNBFECAK_00470 or JNBFECAK_02435 or JNBFECAK_01070

11. uroporphyrinogen decarboxylase (uroporphyrinogen III) (UPPDC1), EC 4.1.1.37
   4 hydron + uroporphyrinogen III(8-) -> 4 CO2 + coproporphyrinogen III(4-)  (cytosol)
   Genes: JNBFECAK_03989

12. Oxygen Independent coproporphyrinogen-III oxidase (CPPPGO2), EC 1.3.98.3, 1.3.99.22
   2 (S)-S-adenosyl-L-methionine + coproporphyrinogen III(4-) -> 2 CO2 + 2 5'-deoxyadenosine + 2 L-methionine + protoporphyrinogen(2-)  (cytosol)
   Genes: JNBFECAK_03856

13. 5'-deoxyadenosine nuclosidase (5DOAN)
   5'-deoxyadenosine + H2O -> 5-deoxy-D-ribose + adenine  (cytosol)
   Genes: JNBFECAK_00154

14. protoporphyrinogen oxidase (anaerobic) (PPPGO3), EC 1.3.3.4
   3 fumarate(2-) + protoporphyrinogen(2-) -> protoporphyrinate + 3 succinate(2-)  (cytosol)
   Genes: JNBFECAK_03840

15. thiamine-phosphate diphosphorylase (TMPPP), EC 2.5.1.3
   4-amino-2-methyl-5-diphosphonatooxymethylpyrimidine(3-) + 4-methyl-5-(2-phosphonatooxyethyl)thiazole(2-) + hydron -> diphosphate(3-) + thiamine(1+) monophosphate(2-)  (cytosol)
   Genes: JNBFECAK_03985

16. (L-seryl)adenylate synthase (SERASr)
   ATP(4-) + hydron + L-serine <-> diphosphate(3-) + L-seryl-AMP  (cytosol)
   Genes: JNBFECAK_00579

17. enterochelin synthase (ENTCS)
   3 2,3-dihydroxybenzoyl 5'-adenylate(1-) + 3 L-seryl-AMP -> 6 adenosine 5'-monophosphate(2-) + enterobactin + 9 hydron  (cytosol)
   Genes: JNBFECAK_00575

18. phosphopantothenoylcysteine decarboxylase (PPCDC), EC 4.1.1.36
   N-[(R)-4-phosphonatopantothenoyl]-L-cysteinate(3-) + hydron -> CO2 + D-pantetheine 4'-phosphate(2-)  (cytosol)
   Genes: JNBFECAK_03632

19. pantetheine-phosphate adenylyltransferase (PTPATi), EC 2.7.7.3
   ATP(4-) + hydron + D-pantetheine 4'-phosphate(2-) -> 3'-dephospho-CoA(2-) + diphosphate(3-)  (cytosol)
   Genes: JNBFECAK_03627

20. dephospho-CoA kinase (DPCOAK), EC 2.7.1.24
   ATP(4-) + 3'-dephospho-CoA(2-) -> ADP(3-) + coenzyme A(4-) + hydron  (cytosol)
   Genes: JNBFECAK_00099

21. ThDP adenylyl transferase (ThDPAT), EC 2.7.7
   ADP(3-) + hydron + thiamine(1+) diphosphate(3-) -> adenosine thiamine triphosphate(2-) + phosphate  (cytosol)

22. o-succinylbenzoate-CoA ligase (SUCBZL), EC 6.2.1.26
   ATP(4-) + coenzyme A(4-) + 2-succinatobenzoate -> adenosine 5'-monophosphate(2-) + diphosphate(3-) + 4-(2-carboxyphenyl)-4-oxobutanoyl-CoA(5-)  (cytosol)
   Genes: JNBFECAK_02262

23. 1,4-dihydroxy-2-napthoyl-CoA synthase (DHNCOAS)
   hydron + 4-(2-carboxyphenyl)-4-oxobutanoyl-CoA(5-) -> 1,4-dihydroxy-2-naphthoyl-CoA(4-) + H2O  (cytosol)
   Genes: JNBFECAK_02264

24. 1,4-dihydroxy-2-napthoyl-CoA thioesterase (DHNCOAT)
   1,4-dihydroxy-2-naphthoyl-CoA(4-) + H2O -> coenzyme A(4-) + 1,4-dihydroxy-2-naphthoate + hydron  (cytosol)
   Genes: JNBFECAK_01691

25. 1,4-dihydroxy-2-naphthoate octaprenyltransferase (DHNAOT4), EC 2.5.1.74
   1,4-dihydroxy-2-naphthoate + hydron + all-trans-octaprenyl diphosphate(3-) -> 2-demethylmenaquinol-8 + CO2 + diphosphate(3-)  (cytosol)
   Genes: JNBFECAK_03923

26. S-adenosylmethione:2-demthylmenaquinole methyltransferase (menaquinone 8) (AMMQLT8), EC 2.1.1.163
   2-demethylmenaquinol-8 + (S)-S-adenosyl-L-methionine -> S-adenosyl-L-homocysteine zwitterion + hydron + menaquinol-8  (cytosol)
   Genes: JNBFECAK_03825

27. nicotinamide-nucleotide adenylyltransferase (NMNAT), EC 2.7.7.1, 2.7.7.18
   ATP(4-) + hydron + NMN(-) -> NAD(1-) + diphosphate(3-)  (cytosol)
   Genes: JNBFECAK_04395 or JNBFECAK_00633

28. NAD kinase (NADK), EC 2.7.1.23
   ATP(4-) + NAD(1-) -> ADP(3-) + hydron + NADP(3-)  (cytosol)
   Genes: JNBFECAK_02610

29. 2,3-dihydro-2,3-dihydroxybenzoate dehydrogenase (DHBD), EC 1.3.1.28
   2,3-dihydroxy-2,3-dihydrobenzoate + NAD(1-) <-> 2,3-dihydroxybenzoate + hydron + NADH(2-)  (cytosol)
   Genes: JNBFECAK_00589

30. 2,3-dihydroxybenzoate adenylate synthase (DHBS), EC 2.7.7.58
   2,3-dihydroxybenzoate + ATP(4-) + hydron -> 2,3-dihydroxybenzoyl 5'-adenylate(1-) + diphosphate(3-)  (cytosol)
   Genes: JNBFECAK_00587

31. 1-deoxy-D-xylulose 5-phosphate synthase (DXPS), EC 2.2.1.7
   glyceraldehyde 3-phosphate(2-) + hydron + pyruvate -> CO2 + 1-deoxy-D-xylulose 5-phosphate(2-)  (cytosol)
   Genes: JNBFECAK_00416

32. 1-deoxy-D-xylulose reductoisomerase (DXPRIi), EC 1.1.1.267
   1-deoxy-D-xylulose 5-phosphate(2-) + hydron + NADPH(4-) -> 2-C-methyl-D-erythritol 4-phosphate(2-) + NADP(3-)  (cytosol)
   Genes: JNBFECAK_00167

33. 2-C-methyl-D-erythritol 4-phosphate cytidylyltransferase (MEPCT), EC 2.7.7.60
   2-C-methyl-D-erythritol 4-phosphate(2-) + CTP(4-) + hydron -> 4-CDP-2-C-methyl-D-erythritol(2-) + diphosphate(3-)  (cytosol)
   Genes: JNBFECAK_02740

34. 4-(cytidine 5'-diphospho)-2-C-methyl-D-erythritol kinase (CDPMEK), EC 2.7.1.148
   4-CDP-2-C-methyl-D-erythritol(2-) + ATP(4-) -> 4-CDP-2-C-methyl-D-erythritol 2-phosphate(4-) + ADP(3-) + hydron  (cytosol)
   Genes: JNBFECAK_01231

35. 2-C-methyl-D-erythritol 2,4-cyclodiphosphate synthase (MECDPS), EC 4.6.1.12
   4-CDP-2-C-methyl-D-erythritol 2-phosphate(4-) -> 2-C-methyl-D-erythritol 2,4-cyclic diphosphate(2-) + cytidine 5'-monophosphate(2-)  (cytosol)
   Genes: JNBFECAK_02739

36. nicotinate-nucleotide diphosphorylase (carboxylating) (NNDPR), EC 2.4.2.19
   2 hydron + 5-O-phosphonato-alpha-D-ribofuranosyl diphosphate(5-) + quinolinate(2-) -> CO2 + nicotinate D-ribonucleotide(2-) + diphosphate(3-)  (cytosol)
   Genes: JNBFECAK_00104

37. Nicotinate-nucleotide dimethylbenzimidazole phosphoribosyltransferase (NNDMBRT), EC 2.4.2.21
   5,6-dimethylbenzimidazole + nicotinate D-ribonucleotide(2-) -> alpha-ribazole 5'-phosphate(2-) + hydron + nicotinate  (cytosol)
   Genes: JNBFECAK_01991

38. alpha-ribazole 5-phosphate phosphatase (RZ5PP), EC 3.1.3.73
   alpha-ribazole 5'-phosphate(2-) + H2O -> phosphate + alpha-ribazole  (cytosol)
   Genes: JNBFECAK_00632

39. Adenosylcobalamin 5'-phosphate synthase (ADOCBLS), EC 2.7.8.26
   adenosylcobinamide guanosyl diphosphate(1-) + alpha-ribazole -> cobamamide + guanosine 5'-monophosphate(2-) + hydron  (cytosol)
   Genes: JNBFECAK_01992

40. cob(I)alamin adenosyltransferase (CBLAT), EC 2.5.1.17
   ATP(4-) + cob(I)alamin(1-) + hydron <-> cobamamide + triphosphate(4-)  (cytosol)
   Genes: JNBFECAK_01296

41. Cobinamide adenyltransferase (CBIAT), EC 2.5.1.17
   ATP(4-) + cobinamide + hydron <-> adenosylcobinamide + triphosphate(4-)  (cytosol)
   Genes: JNBFECAK_01296

42. Adenosyl cobinamide kinase (ADOCBIK), EC 2.7.1.156
   adenosylcobinamide + ATP(4-) -> adenosylcobinamide phosphate(1-) + ADP(3-) + hydron  (cytosol)
   Genes: JNBFECAK_01993

43. Adenosyl cobinamide phosphate guanyltransferase (ACBIPGT), EC 2.7.7.62
   adenosylcobinamide phosphate(1-) + GTP(4-) + hydron -> adenosylcobinamide guanosyl diphosphate(1-) + diphosphate(3-)  (cytosol)
   Genes: JNBFECAK_01993

44. Octaprenyl-hydroxybenzoate decarboxylase (OPHBDC), EC 4.1.1.98
   4-hydroxy-3-octaprenylbenzoate + hydron -> 2-octaprenylphenol + CO2  (cytosol)
   Genes: JNBFECAK_02314

45. 2-Octaprenylphenol hydroxylase (anaerobic) (OPHHX3)
   2-octaprenylphenol + 2 ATP(4-) + 3 H2O + NAD(1-) -> 3-(all-trans-octaprenyl)benzene-1,2-diol + 2 ADP(3-) + 3 hydron + NADH(2-) + 2 phosphate  (cytosol)

46. 2-octaprenyl-6-hydroxyphenol methylase (OHPHM), EC 2.1.1.222
   3-(all-trans-octaprenyl)benzene-1,2-diol + (S)-S-adenosyl-L-methionine -> 2-methoxy-6-(all-trans-octaprenyl)phenol + S-adenosyl-L-homocysteine zwitterion + hydron  (cytosol)
   Genes: JNBFECAK_02232

47. 2-octaprenyl-6-methoxyphenol hydroxylase (NADPH) (OMPHHXy)
   2-methoxy-6-(all-trans-octaprenyl)phenol + hydron + NADPH(4-) + dioxygen -> 6-methoxy-2-octaprenylhydroquinone + H2O + NADP(3-)  (cytosol)
   Genes: JNBFECAK_02901

48. 2-Octaprenyl-6-methoxy-benzoquinol methylase (OMBZLM), EC 2.1.1.201
   6-methoxy-2-octaprenylhydroquinone + (S)-S-adenosyl-L-methionine -> 5-methoxy-2-methyl-3-octaprenylhydroquinone + S-adenosyl-L-homocysteine zwitterion + hydron  (cytosol)
   Genes: JNBFECAK_03825

49. 2-Octaprenyl-3-methyl-6-methoxy-1,4-benzoquinol hydroxylase (anaerobic) (OMMBLHX3)
   5-methoxy-2-methyl-3-octaprenylhydroquinone + 2 ATP(4-) + 3 H2O + NAD(1-) -> 3-demethylubiquinol-8 + 2 ADP(3-) + 3 hydron + NADH(2-) + 2 phosphate  (cytosol)

50. 3-Dimethylubiquinonol 3-methyltransferase (DMQMT), EC 2.1.1.64
   3-demethylubiquinol-8 + (S)-S-adenosyl-L-methionine -> S-adenosyl-L-homocysteine zwitterion + hydron + ubiquinol-8  (cytosol)
   Genes: JNBFECAK_02232

51. 1-hydroxy-2-methyl-2-(E)-butenyl 4-diphosphate reductase (dmpp) (DMPPS), EC 1.17.1.2
   (2E)-4-hydroxy-3-methylbut-2-enyl diphosphate(3-) + hydron + NADH(2-) -> prenyl diphosphate(3-) + H2O + NAD(1-)  (cytosol)
   Genes: JNBFECAK_00026

52. dimethylallyltranstransferase (DMATT), EC 2.5.1.1
   prenyl diphosphate(3-) + isopentenyl diphosphate(3-) -> geranyl diphosphate(3-) + diphosphate(3-)  (cytosol)
   Genes: JNBFECAK_00417

53. geranyltranstransferase (GRTT), EC 2.5.1.10
   geranyl diphosphate(3-) + isopentenyl diphosphate(3-) -> 2-trans,6-trans-farnesyl diphosphate(3-) + diphosphate(3-)  (cytosol)
   Genes: JNBFECAK_00417

54. Undecaprenyl diphosphate synthase (UDCPDPS), EC 2.5.1, 2.5.1.31, 2.5.1.
   2-trans,6-trans-farnesyl diphosphate(3-) + 8 isopentenyl diphosphate(3-) -> 8 diphosphate(3-) + ditrans,polycis-undecaprenyl diphosphate(3-)  (cytosol)
   Genes: JNBFECAK_00168

55. Octaprenyl pyrophosphate synthase (OCTDPS), EC 2.5.1.90
   2-trans,6-trans-farnesyl diphosphate(3-) + 5 isopentenyl diphosphate(3-) -> all-trans-octaprenyl diphosphate(3-) + 5 diphosphate(3-)  (cytosol)
   Genes: JNBFECAK_03170

56. Hydroxybenzoate octaprenyltransferase (HBZOPT), EC 2.5.1.39
   4-hydroxybenzoate + all-trans-octaprenyl diphosphate(3-) -> 4-hydroxy-3-octaprenylbenzoate + diphosphate(3-)  (cytosol)
   Genes: JNBFECAK_04036

57. isopentenyl-diphosphate D-isomerase (IPDDI), EC 5.3.3.2
   isopentenyl diphosphate(3-) <-> prenyl diphosphate(3-)  (cytosol)
   Genes: JNBFECAK_02883

58. NAD nucleosidase (NADN), EC 3.2.2.5, 3.2.2.6, 3.5.1.-
   H2O + NAD(1-) -> ADP-D-ribose(2-) + hydron + nicotinamide  (cytosol)

59. 1-hydroxy-2-methyl-2-(E)-butenyl 4-diphosphate reductase (ipdp) (IPDPS), EC 1.17.1.2
   (2E)-4-hydroxy-3-methylbut-2-enyl diphosphate(3-) + hydron + NADH(2-) -> H2O + isopentenyl diphosphate(3-) + NAD(1-)  (cytosol)
   Genes: JNBFECAK_00026

60. Pyridoxine 5'-phosphate synthase (PDX5PS)
   1-deoxy-D-xylulose 5-phosphate(2-) + NAD(1-) + 4-(phosphonatooxy)-L-threonine(2-) -> CO2 + 2 H2O + hydron + NADH(2-) + pyridoxine 5'-phosphate(2-) + phosphate  (cytosol)
   Genes: JNBFECAK_02562 and JNBFECAK_00049

61. diaminohydroxyphosphoribosylaminopryrimidine deaminase (25drapp) (DHPPDA2), EC 3.5.4.26
   2,5-diamino-6-(1-D-ribosylamino)pyrimidin-4(3H)-one 5'-phosphate(2-) + H2O + hydron -> 5-amino-6-(5-phospho-D-ribosylamino)uracil(2-) + ammonium  (cytosol)
   Genes: JNBFECAK_00410

62. aspartate 1-decarboxylase (ASP1DC), EC 4.1.1.11, 4.1.1.15
   L-aspartate(1-) + hydron -> beta-alanine + CO2  (cytosol)
   Genes: JNBFECAK_00126

63. pantothenate synthase (PANTS), EC 6.3.2.1
   beta-alanine + ATP(4-) + (R)-pantoate -> adenosine 5'-monophosphate(2-) + hydron + (R)-pantothenate + diphosphate(3-)  (cytosol)
   Genes: JNBFECAK_00128

64. Biotin sulfoxide reductase (BSORy), EC 1.-.-.-
   biotinate sulfoxide(1-) + hydron + NADPH(4-) -> biotinate + H2O + NADP(3-)  (cytosol)
   Genes: JNBFECAK_03538

65. NADP phosphatase (NADPPPS), EC 3.1.3.-, 3.1.3.1, 3.1.3.2
   H2O + NADP(3-) -> NAD(1-) + phosphate  (cytosol)

66. Erythrose 4-phosphate dehydrogenase (E4PD), EC 1.2.1.72
   D-erythrose 4-phosphate(2-) + H2O + NAD(1-) <-> 4-O-phosphonato-D-erythronate(3-) + 2 hydron + NADH(2-)  (cytosol)
   Genes: JNBFECAK_02920 or JNBFECAK_01785 or JNBFECAK_01418

67. Erythronate 4-phosphate (4per) dehydrogenase (PERD), EC 1.1.1.290
   4-O-phosphonato-D-erythronate(3-) + NAD(1-) <-> hydron + NADH(2-) + (R)-3-hydroxy-2-oxo-4-(phosphonatoooxy)butanoate  (cytosol)
   Genes: JNBFECAK_02323

68. Biotin sulfoxide reductase (BSORx)
   biotinate sulfoxide(1-) + hydron + NADH(2-) -> biotinate + H2O + NAD(1-)  (cytosol)
   Genes: JNBFECAK_03538

69. pyridoxine 5'-phosphate oxidase (anaerboic (PDX5PO2)
   NAD(1-) + pyridoxine 5'-phosphate(2-) -> hydron + NADH(2-) + pyridoxal 5'-phosphate(2-)  (cytosol)

70. flavin reductase (FLVR), EC 1.5.1.30, 1.5.1.41
   hydron + NADPH(4-) + riboflavin -> NADP(3-) + 1,5-dihydroriboflavin  (cytosol)
   Genes: JNBFECAK_03834 or (JNBFECAK_02757 and JNBFECAK_02756)

71. dihydrofolate reductase (DHFR), EC 1.5.1.3
   dihydrofolate(2-) + hydron + NADPH(4-) <-> NADP(3-) + (6S)-5,6,7,8-tetrahydrofolate(2-)  (cytosol)
   Genes: JNBFECAK_01608 or JNBFECAK_00045

72. 2-dehydropantoate 2-reductase (DPR), EC 1.1.1.169
   2-dehydropantoate + hydron + NADPH(4-) -> NADP(3-) + (R)-pantoate  (cytosol)
   Genes: JNBFECAK_00421 or JNBFECAK_03767

73. flavin reductase (NAD) (FLVRx), EC 1.5.1.36, 1.5.1.41
   hydron + NADH(2-) + riboflavin -> NAD(1-) + 1,5-dihydroriboflavin  (cytosol)
   Genes: JNBFECAK_03834

74. 7-cyano-7-deazaguanine reductase (CDGR), EC 1.7.1.13
   3 hydron + 2 NADPH(4-) + 7-cyano-7-deazaguanine -> 2 NADP(3-) + 7-ammoniomethyl-7-deazaguanine  (cytosol)
   Genes: JNBFECAK_04168

75. 7-deaza-7-carboxyguanine synthase (CDGS), EC 4.3.99.3
   5,6,7,8-tetrahydropterin-6-carboxylate + hydron -> 7-carboxylato-7-deazaguanine + ammonium  (cytosol)

76. 7-cyano-7-carbaguanine synthase (CCGS), EC 6.3.4.20
   ATP(4-) + 7-carboxylato-7-deazaguanine + ammonium -> ADP(3-) + H2O + hydron + phosphate + 7-cyano-7-deazaguanine  (cytosol)
   Genes: JNBFECAK_00440

77. Dihydromonapterin reductase (DHMPTR)
   7,8-dihydromonapterin + hydron + NADPH(4-) -> NADP(3-) + tetrahydromonapterin  (cytosol)
   Genes: JNBFECAK_01608

78. 2-succinyl-5-enolpyruvyl-6-hydroxy-3-cyclohexene-1-carboxylate synthase (SEPHCHCS), EC 2.2.1.9
   2-oxoglutarate(2-) + hydron + isochorismate(2-) -> (1R,2S,5S,6S)-2-(3-carboxylatopropanoyl)-5-[(1-carboxylatovinyl)oxy]-6-hydroxycyclohex-3-ene-1-carboxylate + CO2  (cytosol)
   Genes: JNBFECAK_02266

79. 2-succinyl-6-hydroxy-2,4-cyclohexadiene 1-carboxylate synthase (SHCHCS3), EC 4.2.99.20
   (1R,2S,5S,6S)-2-(3-carboxylatopropanoyl)-5-[(1-carboxylatovinyl)oxy]-6-hydroxycyclohex-3-ene-1-carboxylate -> (1R,6R)-2-(3-carboxylatopropanoyl)-6-hydroxycyclohexa-2,4-diene-1-carboxylate + pyruvate  (cytosol)
   Genes: JNBFECAK_02265

80. O-succinylbenzoate-CoA synthase (SUCBZS), EC 4.2.1.113
   (1R,6R)-2-(3-carboxylatopropanoyl)-6-hydroxycyclohexa-2,4-diene-1-carboxylate -> H2O + 2-succinatobenzoate  (cytosol)
   Genes: JNBFECAK_02263

81. 2-Octaprenyl-3-methyl-6-methoxy-1,4-benzoquinol hydroxylase (NADPHl) (OMMBLHXy)
   5-methoxy-2-methyl-3-octaprenylhydroquinone + hydron + NADPH(4-) + dioxygen -> 3-demethylubiquinol-8 + H2O + NADP(3-)  (cytosol)
   Genes: JNBFECAK_00656

82. 2-Octaprenylphenol hydroxylase (NADPH) (OPHHXy)
   2-octaprenylphenol + hydron + NADPH(4-) + dioxygen -> 3-(all-trans-octaprenyl)benzene-1,2-diol + H2O + NADP(3-)  (cytosol)
   Genes: JNBFECAK_02900

83. alanine transaminase (ALATA_L2)
   L-alanine + pyridoxal 5'-phosphate(2-) -> pyridoxamine 5'-phosphate(1-) + pyruvate  (cytosol)
   Genes: JNBFECAK_00920 or JNBFECAK_02549

84. pyridoxamine 5'-phosphate oxidase (PYAM5PO), EC 1.4.3.5
   H2O + dioxygen + pyridoxamine 5'-phosphate(1-) -> hydrogen peroxide + ammonium + pyridoxal 5'-phosphate(2-)  (cytosol)
   Genes: JNBFECAK_01642

85. D-alanine transaminase (ALATA_D2)
   D-alanine + pyridoxal 5'-phosphate(2-) -> pyridoxamine 5'-phosphate(1-) + pyruvate  (cytosol)
   Genes: JNBFECAK_02549 or JNBFECAK_00920

86. hypothetical enyme (HYPOE), EC 3.1.3.74
   H2O + pyridoxamine 5'-phosphate(1-) -> phosphate + pyridoxaminium(1+)  (cytosol)

87. Pyridoxal 5-phosphate phosphatase (PYDXPP), EC 3.1.3.74
   H2O + pyridoxal 5'-phosphate(2-) -> phosphate + pyridoxal  (cytosol)
   Genes: JNBFECAK_00442 or JNBFECAK_03818 or JNBFECAK_00759 or JNBFECAK_00665

88. O-Phospho-4-hydroxy-L-threonine:2-oxoglutarate aminotransferase (OHPBAT), EC 2.6.1.52
   L-glutamate(1-) + (R)-3-hydroxy-2-oxo-4-(phosphonatoooxy)butanoate <-> 2-oxoglutarate(2-) + 4-(phosphonatooxy)-L-threonine(2-)  (cytosol)
   Genes: JNBFECAK_00957

89. pantothenate kinase (PNTK), EC 2.7.1.33
   ATP(4-) + (R)-pantothenate -> (R)-4'-phosphonatopantothenate(3-) + ADP(3-) + hydron  (cytosol)
   Genes: JNBFECAK_03966

90. Pyridoxine 5-phosphate phosphatase (PDXPP), EC 3.1.3.74
   H2O + pyridoxine 5'-phosphate(2-) -> phosphate + pyridoxine  (cytosol)
   Genes: JNBFECAK_00759

91. pyridoxine kinase (PYDXNK), EC 2.7.1.35
   ATP(4-) + pyridoxine -> ADP(3-) + hydron + pyridoxine 5'-phosphate(2-)  (cytosol)
   Genes: JNBFECAK_02422

92. pyridoxine 5'-phosphate oxidase (PDX5POi), EC 1.4.3.5
   dioxygen + pyridoxine 5'-phosphate(2-) -> hydrogen peroxide + pyridoxal 5'-phosphate(2-)  (cytosol)
   Genes: JNBFECAK_01642

93. nicotinamidase (NNAM), EC 3.5.1.19
   H2O + nicotinamide -> nicotinate + ammonium  (cytosol)
   Genes: JNBFECAK_01774

94. nicotinic acid mononucleotide pyrophosphorylase (NAMNPP), EC 6.3.4.21
   ATP(4-) + H2O + nicotinate + 5-O-phosphonato-alpha-D-ribofuranosyl diphosphate(5-) -> ADP(3-) + nicotinate D-ribonucleotide(2-) + phosphate + diphosphate(3-)  (cytosol)
   Genes: JNBFECAK_00981

95. thiazole phosphate synthesis (THZPSN)
   ATP(4-) + L-cysteine zwitterion + 1-deoxy-D-xylulose 5-phosphate(2-) + L-tyrosine -> p-hydroxybenzyl alcohol + 4-methyl-5-(2-phosphonatooxyethyl)thiazole(2-) + L-alanine + adenosine 5'-monophosphate(2-) + CO2 + H2O + hydron + diphosphate(3-)  (cytosol)
   Genes: JNBFECAK_03090

96. triphosphoribosyl-dephospho-CoA synthase (TPRDCOAS), EC 2.4.2.52
   ATP(4-) + 3'-dephospho-CoA(2-) -> 2'-(5-triphosphoribosyl)-3'-dephospho-CoA(6-) + adenine  (cytosol)
   Genes: JNBFECAK_00607

97. thiamine-phosphate kinase (TMPK), EC 2.7.4.16
   ATP(4-) + thiamine(1+) monophosphate(2-) -> ADP(3-) + thiamine(1+) diphosphate(3-)  (cytosol)
   Genes: JNBFECAK_00413

98. thiamin pyrophosphatase (TDP), EC 3.6.1, 3.6.1.-, 3.6.1.15
   H2O + thiamine(1+) diphosphate(3-) -> hydron + phosphate + thiamine(1+) monophosphate(2-)  (cytosol)
   Genes: JNBFECAK_01181

99. riboflavin synthase (RBFSb), EC 2.5.1.9
   2 6,7-dimethyl-8-(1-D-ribityl)lumazine -> 5-amino-6-(D-ribitylamino)uracil + riboflavin  (cytosol)
   Genes: JNBFECAK_01667

100. hydroxymethylpyrimidine kinase (ATP) (HMPK1), EC 2.7.1.49
   4-amino-5-hydroxymethyl-2-methylpyrimidine + ATP(4-) -> 4-amino-2-methyl-5-phosphonatooxymethylpyrimidine(2-) + ADP(3-) + hydron  (cytosol)
   Genes: JNBFECAK_02102 or JNBFECAK_02422

101. phosphomethylpyrimidine kinase (PMPK), EC 2.7.4.7
   4-amino-2-methyl-5-phosphonatooxymethylpyrimidine(2-) + ATP(4-) -> 4-amino-2-methyl-5-diphosphonatooxymethylpyrimidine(3-) + ADP(3-)  (cytosol)
   Genes: JNBFECAK_02102

102. 2-Methyl-4-amino-5-hydroxymethylpyrimidine diphosphatase (2MAHMP)
   4-amino-2-methyl-5-diphosphonatooxymethylpyrimidine(3-) + H2O -> 4-amino-2-methyl-5-phosphonatooxymethylpyrimidine(2-) + hydron + phosphate  (cytosol)
   Genes: JNBFECAK_00442 or JNBFECAK_01181

103. isochorismate synthase (ICHORS), EC 5.4.4.2
   chorismate(2-) <-> isochorismate(2-)  (cytosol)
   Genes: JNBFECAK_02267

104. isochorismatase (ICHORT), EC 3.3.2.1
   H2O + isochorismate(2-) -> 2,3-dihydroxy-2,3-dihydrobenzoate + pyruvate  (cytosol)
   Genes: JNBFECAK_00588

105. glutamate-1-semialdehyde aminotransferase (G1SAT), EC 5.4.3.8
   (S)-4-amino-5-oxopentanoic acid <-> 5-aminolevulinic acid  (cytosol)
   Genes: JNBFECAK_00149

106. porphobilinogen synthase (PPBNGS), EC 4.2.1.24
   2 5-aminolevulinic acid -> 2 H2O + hydron + porphobilinogen(1-)  (cytosol)
   Genes: JNBFECAK_00367

107. hydroxymethylbilane synthase (HMBS), EC 2.5.1.61, 4.3.1.8
   H2O + 4 porphobilinogen(1-) -> preuroporphyrinogen(8-) + 4 ammonium  (cytosol)
   Genes: JNBFECAK_03798

108. uroporphyrinogen-III synthase (UPP3S), EC 4.2.1.75
   preuroporphyrinogen(8-) -> H2O + uroporphyrinogen III(8-)  (cytosol)
   Genes: JNBFECAK_03797

109. uroporphyrinogen methyltransferase (UPP3MT), EC 2.1.1.107
   2 (S)-S-adenosyl-L-methionine + uroporphyrinogen III(8-) -> 2 S-adenosyl-L-homocysteine zwitterion + precorrin-2(7-) + hydron  (cytosol)
   Genes: JNBFECAK_03353

110. 4-amino-4-deoxychorismate synthase (ADCS), EC 2.6.1.85
   chorismate(2-) + L-glutamine -> 4-amino-4-deoxychorismate(1-) + L-glutamate(1-)  (cytosol)
   Genes: JNBFECAK_01817 and JNBFECAK_03345

111. 4-aminobenzoate synthase (ADCL), EC 4.1.3.38
   4-amino-4-deoxychorismate(1-) -> 4-aminobenzoate + hydron + pyruvate  (cytosol)
   Genes: JNBFECAK_01143 or JNBFECAK_04035

112. dihydropteroate synthase (DHPS2_1), EC 2.5.1.15
   4-aminobenzoate + (2-amino-4-hydroxy-7,8-dihydropteridin-6-yl)methyl diphosphate(3-) -> 7,8-dihydropteroate + diphosphate(3-)  (cytosol)
   Genes: JNBFECAK_03160

113. dihydrofolate synthase (DHFS), EC 6.3.2.12, 6.3.2.17
   ATP(4-) + 7,8-dihydropteroate + L-glutamate(1-) -> ADP(3-) + dihydrofolate(2-) + hydron + phosphate  (cytosol)
   Genes: JNBFECAK_02318

114. p-aminobenzoyl-glutamate hydrolase (4ABZGLUH)
   N-(4-aminobenzoyl)-L-glutamate + H2O <-> 4-aminobenzoate + L-glutamate(1-)  (cytosol)
   Genes: JNBFECAK_01367 and JNBFECAK_01368

115. gamma-glutamylcysteine synthetase (GLUCYS), EC 6.3.2.2
   ATP(4-) + L-cysteine zwitterion + L-glutamate(1-) -> ADP(3-) + L-gamma-glutamyl-L-cysteinate(1-) + hydron + phosphate  (cytosol)
   Genes: JNBFECAK_02678

116. glutathione synthetase (GTHS), EC 6.3.2.3
   ATP(4-) + L-gamma-glutamyl-L-cysteinate(1-) + glycine -> ADP(3-) + glutathionate(1-) + hydron + phosphate  (cytosol)
   Genes: JNBFECAK_02937

117. nicotinamide-nucleotide amidase (NMNDA), EC 3.5.1.42
   H2O + NMN(-) -> ammonium + nicotinate D-ribonucleotide(2-)  (cytosol)
   Genes: JNBFECAK_02691

118. NAD synthase (nh3) (NADS1), EC 6.3.1.5, 6.3.5.1
   ATP(4-) + deamido-NAD(2-) + ammonium -> adenosine 5'-monophosphate(2-) + hydron + NAD(1-) + diphosphate(3-)  (cytosol)
   Genes: JNBFECAK_01746

119. 1-Deoxy-D-xylulose kinase (DXYLK), EC 2.7.1
   ATP(4-) + 1-deoxy-D-xylulose -> ADP(3-) + 1-deoxy-D-xylulose 5-phosphate(2-) + hydron  (cytosol)
   Genes: JNBFECAK_03553

120. 3-methyl-2-oxobutanoate hydroxymethyltransferase (MOHMT), EC 2.1.2.11
   3-methyl-2-oxobutanoate + H2O + (6R)-5,10-methylenetetrahydrofolate(2-) -> 2-dehydropantoate + (6S)-5,6,7,8-tetrahydrofolate(2-)  (cytosol)
   Genes: JNBFECAK_00129

121. thiamine kinase (TMK), EC 2.7.1.89
   ATP(4-) + thiamine(1+) -> ADP(3-) + hydron + thiamine(1+) monophosphate(2-)  (cytosol)
   Genes: JNBFECAK_01153

122. Chorismate pyruvate lyase (CHRPL), EC 4.1.3.40
   chorismate(2-) -> 4-hydroxybenzoate + pyruvate  (cytosol)
   Genes: JNBFECAK_04035 or JNBFECAK_01143

123. L-aspartate oxidase (ASPO3)
   L-aspartate(1-) + ubiquinone-8 -> hydron + iminoaspartate + ubiquinol-8  (cytosol)
   Genes: JNBFECAK_02572

124. quinolinate synthase (QULNS_1), EC 2.5.1.72
   glycerone phosphate(2-) + iminoaspartate -> 2 H2O + phosphate + quinolinate(2-)  (cytosol)
   Genes: JNBFECAK_00742

125. L-aspartate oxidase (ASPO5), EC 1.5.99
   L-aspartate(1-) + fumarate(2-) -> hydron + iminoaspartate + succinate(2-)  (cytosol)
   Genes: JNBFECAK_02572

126. L-aspartate oxidase (ASPO4)
   L-aspartate(1-) + menaquinone-8 -> hydron + iminoaspartate + menaquinol-8  (cytosol)
   Genes: JNBFECAK_02572

127. L-aspartate oxidase (ASPO6), EC 1.4.3.16
   L-aspartate(1-) + dioxygen -> hydrogen peroxide + hydron + iminoaspartate  (cytosol)
   Genes: JNBFECAK_02572

128. 2,3-dihydroxybenzoylserine hydrolase (DHBSH)
   N-(2,3-dihydroxybenzoyl)-L-serinate + H2O -> 2,3-dihydroxybenzoate + L-serine  (cytosol)

129. NMN nucleosidase (NMNN), EC 3.2.2.14
   H2O + NMN(-) -> hydron + nicotinamide + D-ribofuranose 5-phosphate(2-)  (cytosol)

130. adenosylmethionine-8-amino-7-oxononanoate transaminase (AMAOTr), EC 2.6.1.62
   (8S)-8-amino-7-oxononanoic acid zwitterion + (S)-S-adenosyl-L-methionine <-> S-adenosyl-4-methylthio-2-oxobutanoate + (7R,8S)-7,8-diammoniononanoate  (cytosol)
   Genes: JNBFECAK_00824

131. dethiobiotin synthase (DBTS), EC 6.3.3.3
   ATP(4-) + CO2 + (7R,8S)-7,8-diammoniononanoate -> ADP(3-) + (4R,5S)-dethiobiotin(1-) + 3 hydron + phosphate  (cytosol)
   Genes: JNBFECAK_00828

132. glutathione hydralase (periplasmic) (GTHRDHpp), EC 3.4.19, 3.4.19.13
   glutathionate(1-) + H2O -> L-cysteinylglycine zwitterion + L-glutamate(1-)  (periplasm)
   Genes: JNBFECAK_03430

133. Malonyl-CoA methyltransferase (MALCOAMT)
   (S)-S-adenosyl-L-methionine + malonyl-CoA(5-) -> S-adenosyl-L-homocysteine zwitterion + malonyl-CoA methyl ester(4-)  (cytosol)
   Genes: JNBFECAK_00827

134. tyrosine lyase (TYRL), EC 4.1.99.19
   (S)-S-adenosyl-L-methionine + NADPH(4-) + L-tyrosine -> p-cresol + 5'-deoxyadenosine + dehydroglycinate + hydron + L-methionine + NADP(3-)  (cytosol)
   Genes: JNBFECAK_03982

135. carboxy-S-adenosyl-L-methionine synthase (CXSAMS)
   (S)-S-adenosyl-L-methionine + prephenate(2-) -> S-adenosyl-S-carboxymethyl-L-homocysteine dizwitterion + H2O + keto-phenylpyruvate  (cytosol)
   Genes: JNBFECAK_01876

136. 4-Hydroxy-L-threonine kinase (4HTHRK), EC 2.7.1
   4-hydroxy-L-threonine + ATP(4-) -> ADP(3-) + hydron + 4-(phosphonatooxy)-L-threonine(2-)  (cytosol)
   Genes: JNBFECAK_00002

137. GTP cyclohydrolase II (25drapp) (GTPCII2), EC 3.5.4.25
   GTP(4-) + 3 H2O -> 2,5-diamino-6-(1-D-ribosylamino)pyrimidin-4(3H)-one 5'-phosphate(2-) + formate + 2 hydron + diphosphate(3-)  (cytosol)
   Genes: JNBFECAK_01306

138. GTP diphosphokinase (GTPDPK), EC 2.7.6.5
   ATP(4-) + GTP(4-) -> adenosine 5'-monophosphate(2-) + guanosine 3'-diphosphate 5'-triphosphate(7-) + hydron  (cytosol)
   Genes: JNBFECAK_02777

139. guanosine 3'-diphosphate 5'-triphosphate 3'-diphosphatase (GDPTPDP), EC 3.1.7.2
   guanosine 3'-diphosphate 5'-triphosphate(7-) + H2O -> GTP(4-) + diphosphate(3-)  (cytosol)
   Genes: JNBFECAK_03643

140. GTP cyclohydrolase I (GTPCI), EC 3.5.4.16
   GTP(4-) + H2O -> 7,8-dihydroneopterin 3'-triphosphate(4-) + formate + hydron  (cytosol)
   Genes: JNBFECAK_02152

141. Dihydroneopterin triphosphate pyrophosphatase (DNTPPA), EC 3.6.1.67
   7,8-dihydroneopterin 3'-triphosphate(4-) + H2O -> 7,8-dihydroneopterin 3'-phosphate(2-) + hydron + diphosphate(3-)  (cytosol)
   Genes: JNBFECAK_01871 or JNBFECAK_00096

142. dihydroneopterin triphosphate 2'-epimerase (DHPTPE), EC 5.1.99.
   7,8-dihydroneopterin 3'-triphosphate(4-) <-> 7,8-dihydromonapterin 3-triphosphate(4-)  (cytosol)
   Genes: JNBFECAK_02306

143. 6-carboxy-5,6,7,8-tetrahydropterin synthase (CPH4S), EC 4.1.2.50
   7,8-dihydroneopterin 3'-triphosphate(4-) + H2O -> acetaldehyde + 5,6,7,8-tetrahydropterin-6-carboxylate + hydron + triphosphate(4-)  (cytosol)
   Genes: JNBFECAK_02758

144. guanosine-3',5'-bis(diphosphate) 3'-diphosphatase (PPGPPDP), EC 3.1.7.2
   H2O + guanosine 3',5'-bis(diphosphate)(6-) -> GDP(3-) + diphosphate(3-)  (cytosol)
   Genes: JNBFECAK_03643

145. GDP diphosphokinase (GDPDPK), EC 2.7.6.5
   ATP(4-) + GDP(3-) -> adenosine 5'-monophosphate(2-) + hydron + guanosine 3',5'-bis(diphosphate)(6-)  (cytosol)
   Genes: JNBFECAK_02777 or JNBFECAK_03643

Genes: JNBFECAK_00920, JNBFECAK_02549, JNBFECAK_00410, JNBFECAK_03028, JNBFECAK_01667, JNBFECAK_00894, JNBFECAK_03805, JNBFECAK_02440, JNBFECAK_03484, JNBFECAK_00417, JNBFECAK_03797, JNBFECAK_03989, JNBFECAK_00168, JNBFECAK_03985, JNBFECAK_03632, JNBFECAK_02422, JNBFECAK_01642, JNBFECAK_00957, JNBFECAK_04395, JNBFECAK_00633, JNBFECAK_02102, JNBFECAK_02610, JNBFECAK_02267, JNBFECAK_02263, JNBFECAK_00589, JNBFECAK_00588, JNBFECAK_00442, JNBFECAK_03818, JNBFECAK_00759, JNBFECAK_00665, JNBFECAK_00149, JNBFECAK_00416, JNBFECAK_01231, JNBFECAK_02739, JNBFECAK_00104, JNBFECAK_02232, JNBFECAK_03627, JNBFECAK_00167, JNBFECAK_01306, JNBFECAK_02314, JNBFECAK_01817, JNBFECAK_03345, JNBFECAK_01143, JNBFECAK_04035, JNBFECAK_00632, JNBFECAK_02777, JNBFECAK_00470, JNBFECAK_02435, JNBFECAK_01070, JNBFECAK_04036, JNBFECAK_03966, JNBFECAK_03170, JNBFECAK_00099, JNBFECAK_00026, JNBFECAK_02691, JNBFECAK_01774, JNBFECAK_00126, JNBFECAK_00828, JNBFECAK_02678, JNBFECAK_01746, JNBFECAK_01993, JNBFECAK_01992, JNBFECAK_00413, JNBFECAK_03553, JNBFECAK_02562, JNBFECAK_00049, JNBFECAK_00367, JNBFECAK_00575, JNBFECAK_00129, JNBFECAK_01153, JNBFECAK_00579, JNBFECAK_03538, JNBFECAK_02152, JNBFECAK_02318, JNBFECAK_02572, JNBFECAK_03160, JNBFECAK_00742, JNBFECAK_01296, JNBFECAK_01181, JNBFECAK_03834, JNBFECAK_02757, JNBFECAK_02756, JNBFECAK_03643, JNBFECAK_01871, JNBFECAK_00096, JNBFECAK_00354, JNBFECAK_02306, JNBFECAK_03798, JNBFECAK_02740, JNBFECAK_00981, JNBFECAK_01608, JNBFECAK_00045, JNBFECAK_01991, JNBFECAK_02920, JNBFECAK_01785, JNBFECAK_01418, JNBFECAK_00421, JNBFECAK_03767, JNBFECAK_00824, JNBFECAK_02937, JNBFECAK_03856, JNBFECAK_03840, JNBFECAK_02262, JNBFECAK_00128, JNBFECAK_02883, JNBFECAK_03353, JNBFECAK_00607, JNBFECAK_00587, JNBFECAK_03825, JNBFECAK_02323, JNBFECAK_00154, JNBFECAK_02153, JNBFECAK_00353, JNBFECAK_03923, JNBFECAK_03430, JNBFECAK_00827, JNBFECAK_00440, JNBFECAK_04168, JNBFECAK_02758, JNBFECAK_02265, JNBFECAK_02901, JNBFECAK_01367, JNBFECAK_01368, JNBFECAK_02266, JNBFECAK_02264, JNBFECAK_01691, JNBFECAK_03982, JNBFECAK_01876, JNBFECAK_00002, JNBFECAK_00656, JNBFECAK_02900, JNBFECAK_03090